One subsystem of metaCycRxns (SysBioChalmers/RAVEN), a genome-scale metabolic model of an organism or community that the file does not name: 4 reactions.

- Malonyl-acyl-carrierprotein- + O-(S-(9Z)-octadecenoylpantetheine-4'-phosphoryl)-L-serine residue + H+ => 11Z-3-oxo-icos-11-enoyl-ACPs + Acyl carrier protein + CO2. RXN-16629 (EC 2.3.1.179, 2.3.1.41), no gene assigned. PMID 11566998.
- 11Z-3-oxo-icos-11-enoyl-ACPs + NADPH + H+ => 3R-11Z-3-hydroxy-icos-11-enoyl-ACPs + NADP. RXN-16630 (EC 1.1.1.100), no gene assigned.
- 3R-11Z-3-hydroxy-icos-11-enoyl-ACPs => 2E-11Z-icosa-2-11-dienoyl-ACPs + H2O. RXN-16631 (EC 4.2.1.59), no gene assigned.
- 2E-11Z-icosa-2-11-dienoyl-ACPs + NADH + H+ => 11Z-icos-11-enoyl-ACPs + NAD. RXN-16632 (EC 1.3.1.9), no gene assigned.

Subsystem: gondoate biosynthesis (anaerobic)